Cardiolipin Biosynthesis CL(i-14:0/19:0/21:0/a-25:0) (SMP0245679, PW247435)

Organism: Homo sapiens
Category: Metabolite Pathway / Metabolic

Description
Cardiolipin (CL) is an important component of the inner mitochondrial membrane where it constitutes about 20% of the total lipid composition. It is essential for the optimal function of numerous enzymes that are involved in mitochondrial energy metabolism (Wikipedia). Cardiolipin biosynthesis occurs mainly in the mitochondria, but there also exists an alternative synthesis route for CDP-diacylglycerol that takes place in the endoplasmic reticulum. This second route may supplement this pathway. All membrane-localized enzymes are coloured dark green in the image. First, dihydroxyacetone phosphate (or glycerone phosphate) from glycolysis is used by the cytosolic enzyme glycerol-3-phosphate dehydrogenase [NAD(+)] to synthesize sn-glycerol 3-phosphate. Second, the mitochondrial outer membrane enzyme glycerol-3-phosphate acyltransferase esterifies an acyl-group to the sn-1 position of sn-glycerol 3-phosphate to form 1-acyl-sn-glycerol 3-phosphate (lysophosphatidic acid or LPA). Third, the enzyme 1-acyl-sn-glycerol-3-phosphate acyltransferase converts LPA into phosphatidic acid (PA or 1,2-diacyl-sn-glycerol 3-phosphate) by esterifying an acyl-group to the sn-2 position of the glycerol backbone. PA is then transferred to the inner mitochondrial membrane to continue cardiolipin synthesis. Fourth, magnesium-dependent phosphatidate cytidylyltransferase catalyzes the conversion of PA into CDP-diacylglycerol. Fifth, CDP-diacylglycerol--glycerol-3-phosphate 3-phosphatidyltransferase synthesizes phosphatidylglycerophosphate (PGP). Sixth, phosphatidylglycerophosphatase and protein-tyrosine phosphatase dephosphorylates PGP to form phosphatidylglycerol (PG). Last, cardiolipin synthase catalyzes the synthesis of cardiolipin by transferring a phosphatidyl group from a second CDP-diacylglycerol to PG. It requires a divalent metal cation cofactor.

Proteins
Glycerol-3-phosphate dehydrogenase [NAD(+)], cytoplasmic (GPD1, P21695); 1-Acyl-sn-glycerol-3-phosphate acyltransferase epsilon (AGPAT5, Q9NUQ2); Phosphatidate cytidylyltransferase 2 (CDS2, O95674); CDP-diacylglycerol--glycerol-3-phosphate 3-phosphatidyltransferase, mitochondrial (PGS1, Q32NB8); Phosphatidylglycerophosphatase and protein-tyrosine phosphatase 1 (PTPMT1, Q8WUK0); Cardiolipin synthase (CRLS1, Q9UJA2); Glycerol-3-phosphate acyltransferase

Genes in the diagram
GPAM

Metabolites
Coenzyme A; Cytidine monophosphate; Cytidine triphosphate; Dihydroxyacetone phosphate; Glycerol 3-phosphate; Hydrogen Ion; Isotetradecanoyl-CoA; LysoPA(i-14:0/0:0); NAD; NADH; Nonadecanoyl-CoA; PG(16:0/16:0); Phosphate; Pyrophosphate; Water

Reactions among these elements
1. Dihydroxyacetone phosphate + NADH => Glycerol 3-phosphate + NAD; catalysed by Glycerol-3-phosphate dehydrogenase [NAD(+)], cytoplasmic (GPD1)
2. Isotetradecanoyl-CoA + Glycerol 3-phosphate => Coenzyme A + LysoPA(i-14:0/0:0); catalysed by Glycerol-3-phosphate acyltransferase (GPAM)

References
PMID 16678169, PMID 21173190, PMID 22409430, PMID 18238778, PMID 16460752, PMID 24549054, PMID 7772607, PMID 14702039, PMID 17974005